One subsystem of MegaModel for ASV00027 from 2 GCFs (ModelSEED/ProjectNotebooks), a genome-scale metabolic model of an organism or community that the file does not name: 12 reactions and 13 genes.
The model file names no subsystems; reactions are grouped by the subsystem or pathway that their identifiers have in BiGG, VMH, KEGG or MetaCyc, so a group may be only a fragment of its pathway.

- D-Glycerate 2-phosphate <-> H2O + Phosphoenolpyruvate in the cytosol. Enolase (EC 4.2.1.11), encoded by 762966.3.100_3.peg.
- D-Fructose 1,6-bisphosphate <-> Dihydroxyacetone phosphate + Glyceraldehyde 3-phosphate in the cytosol. Fructose-Bisphosphate Aldolase (EC 4.1.2.13), encoded by 762966.3.678_5.peg.
- Dihydroxyacetone phosphate <-> Glyceraldehyde 3-phosphate in the cytosol. Triose-Phosphate Isomerase (EC 5.3.1.1), encoded by 762966.3.1958_45.peg.
- Glyceraldehyde 3-phosphate + NAD+ + phosphate <-> 3-Phospho-D-glyceroyl phosphate + H+ + NADH in the cytosol. Glyceraldehyde-3-Phosphate Dehydrogenase (EC 1.2.1.12, 1.2.1.59), encoded by 762966.3.622_11.peg.
- 3-Phospho-D-glycerate + ATP <-> 3-Phospho-D-glyceroyl phosphate + ADP in the cytosol. Phosphoglycerate Kinase (EC 2.7.2.3), encoded by 762966.3.623_30.peg.
- D-Fructose 1,6-bisphosphate + H2O -> D-Fructose 6-phosphate + phosphate in the cytosol. Fructose-Bisphosphatase (EC 3.1.3.11), encoded by 762966.3.595_8.peg.
- beta-D-glucose 6-phosphate <-> D-Fructose 6-phosphate in the cytosol. beta-D-Glucose 6-phosphate ketol-isomerase (EC 5.3.1.9), encoded by g.3277.peg.919.
- D-Glucose 6-phosphate <-> D-Fructose 6-phosphate in the cytosol. Glucose-6-Phosphate Isomerase (EC 5.3.1.9), encoded by 762966.3.1205_27.peg.
- L-lactate + NAD+ <-> H+ + NADH + Pyruvate in the cytosol. L-Lactate Dehydrogenase (EC 1.1.1.27), encoded by g.3277.peg.1480 or g.3277.peg.1480.
- ATP + H2O + Pyruvate -> AMP + 2 H+ + Phosphoenolpyruvate + phosphate in the cytosol. phosphoenolpyruvate synthase (EC 2.7.9.2), encoded by g.3277.peg.2537.
- dihydrolipoamide + NAD+ -> H+ + lipoamide + NADH in the cytosol. pyruvate dehydrogenase (dihydrolipoamide dehydrogenase) (EC 1.8.1.4), encoded by g.3277.peg.830.
- D-Glycerate 2-phosphate <-> 3-Phospho-D-glycerate in the cytosol. Phosphoglycerate Mutase (EC 5.4.2.1, 5.4.2.11, 5.4.2.12), encoded by 762966.3.2216_33.peg or 762966.3.306_33.peg.

Genes: 762966.3.100_3.peg, 762966.3.678_5.peg, 762966.3.595_8.peg, g.3277.peg.919, 762966.3.622_11.peg, g.3277.peg.1480, g.3277.peg.830, 762966.3.1205_27.peg, 762966.3.623_30.peg, 762966.3.2216_33.peg, 762966.3.306_33.peg, g.3277.peg.2537, 762966.3.1958_45.peg

Subsystem: Glycolysis / Gluconeogenesis